Context-specific HBEC model from Recon3D via FASTCORE (MSBIDynamics/HMPV-Host-VBOF): Protein assembly
Organism: Homo sapiens
4 reactions and 1 gene.

reaction | equation | compartment | EC | gene rule | PMID
HMR_5169 | 1140 H2O + 855 ATP + 4 L-Tyrosyl-tRNA(Tyr) + 21 L-Alanyl-tRNA(Ala) + 20 L-Arginyl-tRNA(Arg) + 11 L-Asparaginyl-tRNA(Asn) + 10 L-Aspartyl-tRNA(Asp) + 5 L-Cysteinyl-tRNA(Cys) + 17 Glutaminyl-tRNA + 22 L-Glutamyl-tRNA(Glu) + 21 Glycyl-tRNA(Gly) + 6 L-Histidyl-tRNA(His) + 10 L-Isoleucyl-tRNA(Ile) + 31 L-Leucyl-tRNA(Leu) + 19 L-Lysyl-tRNA(Lys) + 12 L-Methionyl-tRNA(Met) + 6 L-Phenylalanyl-tRNA(Phe) + 12 L-Prolyl-tRNA(Pro) + 20 L-Seryl-tRNA(Ser) + 12 L-Threonyl-tRNA(Thr) + 5 L-Tryptophanyl-tRNA(Trp) + 21 L-Valyl-tRNA(Val) => 855 ADP + 855 Orthophosphate + Star + 4 TRNA(Tyr) + 21 TRNA(Ala) + 20 TRNA(Arg) + 11 TRNA(Asn) + 10 TRNA(Asp) + 5 TRNA(Cys) + 17 TRNA(Gln) + 22 TRNA(Glu) + 21 TRNA(Gly) + 6 TRNA(His) + 10 TRNA(Ile) + 31 TRNA(Leu) + 19 TRNA(Lys) + 12 TRNA(Met) + 6 TRNA(Phe) + 12 TRNA(Pro) + 20 TRNA(Ser) + 12 TRNA(Thr) + 5 TRNA(Trp) + 21 TRNA(Val) | cytoplasm | 2.3.1.26 | - | -
HMR_5170 | 772 H2O + 579 ATP + 4 L-Tyrosyl-tRNA(Tyr) + 10 L-Alanyl-tRNA(Ala) + 4 L-Arginyl-tRNA(Arg) + 3 L-Asparaginyl-tRNA(Asn) + 9 L-Aspartyl-tRNA(Asp) + 8 L-Cysteinyl-tRNA(Cys) + 4 Glutaminyl-tRNA + 11 L-Glutamyl-tRNA(Glu) + 13 Glycyl-tRNA(Gly) + 3 L-Histidyl-tRNA(His) + 12 L-Isoleucyl-tRNA(Ile) + 28 L-Leucyl-tRNA(Leu) + 11 L-Lysyl-tRNA(Lys) + 4 L-Methionyl-tRNA(Met) + 5 L-Phenylalanyl-tRNA(Phe) + 19 L-Prolyl-tRNA(Pro) + 20 L-Seryl-tRNA(Ser) + 10 L-Threonyl-tRNA(Thr) + 3 L-Tryptophanyl-tRNA(Trp) + 12 L-Valyl-tRNA(Val) => 579 ADP + 579 Orthophosphate + 4 TRNA(Tyr) + 10 TRNA(Ala) + 4 TRNA(Arg) + 3 TRNA(Asn) + 9 TRNA(Asp) + 8 TRNA(Cys) + 4 TRNA(Gln) + 11 TRNA(Glu) + 13 TRNA(Gly) + 3 TRNA(His) + 12 TRNA(Ile) + 28 TRNA(Leu) + 11 TRNA(Lys) + 4 TRNA(Met) + 5 TRNA(Phe) + 19 TRNA(Pro) + 20 TRNA(Ser) + 10 TRNA(Thr) + 3 TRNA(Trp) + 12 TRNA(Val) + Gm2A | cytoplasm | 2.3.1.26 | - | -
HMR_5171 | 1300 H2O + 975 ATP + 14 L-Tyrosyl-tRNA(Tyr) + 38 L-Alanyl-tRNA(Ala) + 23 L-Arginyl-tRNA(Arg) + 5 L-Asparaginyl-tRNA(Asn) + 14 L-Aspartyl-tRNA(Asp) + 6 L-Cysteinyl-tRNA(Cys) + 7 Glutaminyl-tRNA + 15 L-Glutamyl-tRNA(Glu) + 28 Glycyl-tRNA(Gly) + 10 L-Histidyl-tRNA(His) + 6 L-Isoleucyl-tRNA(Ile) + 37 L-Leucyl-tRNA(Leu) + 14 L-Lysyl-tRNA(Lys) + 14 L-Methionyl-tRNA(Met) + 10 L-Phenylalanyl-tRNA(Phe) + 26 L-Prolyl-tRNA(Pro) + 25 L-Seryl-tRNA(Ser) + 10 L-Threonyl-tRNA(Thr) + 3 L-Tryptophanyl-tRNA(Trp) + 20 L-Valyl-tRNA(Val) => 975 ADP + 975 Orthophosphate + 14 TRNA(Tyr) + 38 TRNA(Ala) + 23 TRNA(Arg) + 5 TRNA(Asn) + 14 TRNA(Asp) + 6 TRNA(Cys) + 7 TRNA(Gln) + 15 TRNA(Glu) + 28 TRNA(Gly) + 10 TRNA(His) + 6 TRNA(Ile) + 37 TRNA(Leu) + 14 TRNA(Lys) + 14 TRNA(Met) + 10 TRNA(Phe) + 26 TRNA(Pro) + 25 TRNA(Ser) + 10 TRNA(Thr) + 3 TRNA(Trp) + 20 TRNA(Val) + Apocytochrome-C | cytoplasm | 2.3.1.26 | - | -
HMR_5166: Procollagen C-Endopeptidase | 1068 H2O + 801 ATP + 7 L-Tyrosyl-tRNA(Tyr) + 23 L-Alanyl-tRNA(Ala) + 17 L-Arginyl-tRNA(Arg) + 5 L-Asparaginyl-tRNA(Asn) + 16 L-Aspartyl-tRNA(Asp) + 19 Glutaminyl-tRNA + 30 L-Glutamyl-tRNA(Glu) + 11 Glycyl-tRNA(Gly) + 6 L-Histidyl-tRNA(His) + 41 L-Leucyl-tRNA(Leu) + 22 L-Lysyl-tRNA(Lys) + 4 L-Methionyl-tRNA(Met) + 8 L-Phenylalanyl-tRNA(Phe) + 10 L-Prolyl-tRNA(Pro) + 16 L-Seryl-tRNA(Ser) + 12 L-Threonyl-tRNA(Thr) + 5 L-Tryptophanyl-tRNA(Trp) + 15 L-Valyl-tRNA(Val) => 801 ADP + 801 Orthophosphate + Apoa1 + 7 TRNA(Tyr) + 23 TRNA(Ala) + 17 TRNA(Arg) + 5 TRNA(Asn) + 16 TRNA(Asp) + 19 TRNA(Gln) + 30 TRNA(Glu) + 11 TRNA(Gly) + 6 TRNA(His) + 41 TRNA(Leu) + 22 TRNA(Lys) + 4 TRNA(Met) + 8 TRNA(Phe) + 10 TRNA(Pro) + 16 TRNA(Ser) + 12 TRNA(Thr) + 5 TRNA(Trp) + 15 TRNA(Val) | cytoplasm | 3.4.24.19 | BMP1 | -